Arginine and proline metabolism in Campylobacter hominis (metagenomic species pangenome msp_0963c)
Subsystem of Gut microbiome atlas model msp_0963c, a genome-scale metabolic model of Campylobacter hominis (metagenomic species pangenome msp_0963c). It holds 20 reactions.
The model file names no subsystems; reactions are grouped by the subsystem or pathway that their identifiers have in BiGG, VMH, KEGG or MetaCyc, so a group may be only a fragment of its pathway.

1. L-Arginine carboxy-lyase (rxn00405), EC 4.1.1.19
   L-Arginine + H+ => CO2 + Agmatine  (cytosol)

2. Agmatine iminohydrolase (rxn01029), EC 3.5.3.12
   H2O + Agmatine => NH3 + N-Carbamoylputrescine  (cytosol)

3. N-Carbamoylputrescine amidohydrolase (rxn00853), EC 3.5.1.53
   H2O + 2 H+ + N-Carbamoylputrescine => CO2 + NH3 + Putrescine  (cytosol)

4. putrescine:2-oxoglutarate aminotransferase (rxn00856), EC 2.6.1.29, 2.6.1.82
   2-Oxoglutarate + Putrescine <=> L-Glutamate + 4-Aminobutanal  (cytosol)

5. ATP:L-glutamate 5-phosphotransferase (rxn00179), EC 2.7.2.11
   ATP + L-Glutamate + H+ <=> ADP + L-Glutamyl 5-phosphate  (cytosol)

6. L-Glutamate-5-semialdehyde:NADP+ 5-oxidoreductase (phosphorylationg) (rxn02373), EC 1.2.1.41
   NADP + Phosphate + L-Glutamate5-semialdehyde <=> NADPH + L-Glutamyl 5-phosphate  (cytosol)

7. Acetyl-CoA:L-glutamate N-acetyltransferase (rxn00192), EC 2.3.1.1
   Acetyl-CoA + L-Glutamate => CoA + H+ + N-Acetyl-L-glutamate  (cytosol)

8. N2-Acetyl-L-ornithine:L-glutamate N-acetyltransferase (rxn01636), EC 2.3.1.35
   L-Glutamate + N-Acetylornithine <=> Ornithine + N-Acetyl-L-glutamate  (cytosol)

9. Carbamoyl-phosphate:L-ornithine carbamoyltransferase (rxn01019), EC 2.1.3.3
   Ornithine + Carbamoylphosphate => Phosphate + 2 H+ + Citrulline  (cytosol)

10. ATP:N-acetyl-L-glutamate 5-phosphotransferase (rxn01917), EC 2.7.2.8
   ATP + H+ + N-Acetyl-L-glutamate <=> ADP + n-acetylglutamyl-phosphate  (cytosol)

11. N-Acetyl-L-glutamate-5-semialdehyde:NADP+ 5-oxidoreductase (rxn02465), EC 1.2.1.38
   NADP + Phosphate + 2-Acetamido-5-oxopentanoate <=> NADPH + n-acetylglutamyl-phosphate  (cytosol)

12. N2-Acetyl-L-ornithine:2-oxoglutarate aminotransferase (rxn01637), EC 2.6.1.11
   2-Oxoglutarate + N-Acetylornithine <=> L-Glutamate + 2-Acetamido-5-oxopentanoate  (cytosol)

13. 4-Aminobutyraldehyde:NAD+ oxidoreductase (rxn01459), EC 1.2.1.3
   H2O + NADP + 4-Aminobutanal => NADPH + 2 H+ + GABA  (cytosol)

14. 4-aminobutanal:NAD+ 1-oxidoreductase (rxn01851), EC 1.2.1.19, 1.2.1.3
   H2O + NAD + 4-Aminobutanal => NADH + 2 H+ + GABA  (cytosol)

15. L-Proline:NAD+ 5-oxidoreductase (rxn00929), EC 1.5.1.2
   NAD + L-Proline <=> NADH + H+ + 1-Pyrroline-5-carboxylate  (cytosol)

16. L-Proline:NADP+ 5-oxidoreductase (rxn00931), EC 1.5.1.2
   NADP + L-Proline <=> NADPH + H+ + 1-Pyrroline-5-carboxylate  (cytosol)

17. trans-4-Hydroxy-L-proline:NAD+ 5-oxidoreductase (rxn02356), EC 1.5.1.2, 1.5.1.12
   NAD + trans-4-Hydroxy-L-proline <=> NADH + H+ + 3-Hydroxy-L-1-pyrroline-5-carboxylate  (cytosol)

18. trans-4-Hydroxy-L-proline:NADP+ 5-oxidoreductase (rxn02358), EC 1.5.1.2, 1.5.1.12
   NADP + trans-4-Hydroxy-L-proline <=> NADPH + H+ + 3-Hydroxy-L-1-pyrroline-5-carboxylate  (cytosol)

19. N4-Acetylaminobutanal:NAD+ oxidoreductase (rxn03423), EC 1.2.1.3
   H2O + NAD + N4-Acetylaminobutanal => NADH + 2 H+ + 4-Acetamidobutanoate  (cytosol)

20. D-Aspartate:2-oxoglutarate aminotransferase (rxn03426), EC 2.6.1.21
   D-Aspartate + 4-Hydroxy-2-oxoglutarate <=> Oxaloacetate + 4-Hydroxy-L-glutamate  (cytosol)